Folate Metabolism in an organism or community that the file does not name
Subsystem of E. coli iJR904 (bioasp/meneco-pp), a genome-scale metabolic model of an organism or community that the file does not name. It holds 7 reactions.
The model file names no subsystems; reactions are grouped by the subsystem or pathway that their identifiers have in BiGG, VMH, KEGG or MetaCyc, so a group may be only a fragment of its pathway.

reaction | equation | compartment | EC | gene rule | PMID
Glycolaldehyde dehydrogenase | Glycolaldehyde + H2O + NAD+ -> 2 H+ + Glycolate C2H3O3 + NADH | cytosol | 1.2.1.21 | - | -
Formyltetrahydrofolate deformylase | 10-Formyltetrahydrofolate + H2O -> H+ + 5,6,7,8-Tetrahydrofolate + Formate | cytosol | 3.5.1.10 | - | -
Formate-tetrahydrofolate ligase | ATP C10H12N5O13P3 + Formate + 5,6,7,8-Tetrahydrofolate -> ADP C10H12N5O10P2 + 10-Formyltetrahydrofolate + Phosphate | cytosol | 6.3.4.3 | - | -
Methenyltetrahydrofolate cyclohydrolase | H2O + 5,10-Methenyltetrahydrofolate <-> 10-Formyltetrahydrofolate + H+ | cytosol | 1.5.1.15, 3.5.4.9 | - | -
Glycine Cleavage System | Glycine + NAD+ + 5,6,7,8-Tetrahydrofolate -> CO2 + 5,10-Methylenetetrahydrofolate + Ammonium + NADH | cytosol | 1.4.4.2, 1.8.1.4, 2.1.2.10 | - | -
Methylenetetrahydrofolate dehydrogenase (NADP) | 5,10-Methylenetetrahydrofolate + NADP+ <-> 5,10-Methenyltetrahydrofolate + NADPH | cytosol | 1.5.1.5 | - | -
Tetrahydrofolate aminomethyltransferase | H2O + 5,10-Methenyltetrahydrofolate -> H+ + 5-Formyltetrahydrofolate | cytosol | 2.1.2.10 | - | -